One subsystem of H. lacustris strain nies (asaldivar93/haematococcus_lacustris), a genome-scale metabolic model of an organism or community that the file does not name: 3 reactions and 2 genes.
The model file names no subsystems; reactions are grouped by the subsystem or pathway that their identifiers have in BiGG, VMH, KEGG or MetaCyc, so a group may be only a fragment of its pathway.

reaction | equation | compartment | EC | gene rule | PMID
alpha-D-Glucose aldose-ketose-isomerase | alpha-D-glucose <=> beta-D-fructose | chloroplast | 5.3.1.7 | - | -
D-Fructose 2-phosphate phosphatase | beta-D-fructose 2-phosphate + H2O => beta-D-fructose + phosphate | chloroplast | - | - | -
D-mannose-6-phosphate aldose-ketose-isomerase | alpha-D-mannose 6-phosphate <=> beta-D-fructose 6-phosphate | cytoplasm | 5.3.1.8 | GFH10051.1 or GFH27397.1 | -

Subsystem: G_Fructose and mannose metabolism